Carotenoid biosynthesis - Halanaeroarchaeum sulfurireducens M27-SA2
KEGG pathway hsf00906
Organism: Halanaeroarchaeum sulfurireducens M27-SA2 (Prokaryotes > Archaea > Methanobacteriota > Halanaeroarchaeum)
The steps and any description are KEGG's general ones. This genome's genes are matched to them by orthology.
Class: Metabolism > Metabolism of terpenoids and polyketides

[Bacterioruberin biosynthesis, archaea, lycopene => bacterioruberin (module M01041, complete in this genome)]
1) Lycopene => Dihydroisopentenyldehydrorhodopin. Dimethylallyl diphosphate + Lycopene + H2O <=> Dihydroisopentenyldehydrorhodopin + Diphosphate (R12285, EC 2.5.1.150). Catalysed by lycopene elongase/hydratase (dihydrobisanhydrobacterioruberin-forming): ubiA (HLASA_0239).
2) Dihydroisopentenyldehydrorhodopin => Isopentenyldehydrorhodopin. Dihydroisopentenyldehydrorhodopin + Acceptor <=> Isopentenyldehydrorhodopin + Reduced acceptor (R12708, EC 1.3.99.37). Catalysed by 1-hydroxy-2-isopentenylcarotenoid 3,4-desaturase: crtI (HLASA_0240).
3) Isopentenyldehydrorhodopin => Dihydrobisanhydrobacterioruberin. Dimethylallyl diphosphate + Isopentenyldehydrorhodopin + H2O <=> Dihydrobisanhydrobacterioruberin + Diphosphate (R12286, EC 2.5.1.150). Catalysed by lycopene elongase/hydratase (dihydrobisanhydrobacterioruberin-forming): ubiA.
4) Dihydrobisanhydrobacterioruberin => Bisanhydrobacterioruberin. Dihydrobisanhydrobacterioruberin + Acceptor <=> Bisanhydrobacterioruberin + Reduced acceptor (R12709, EC 1.3.99.37). Catalysed by 1-hydroxy-2-isopentenylcarotenoid 3,4-desaturase: crtI.
5) Bisanhydrobacterioruberin => Monoanhydrobacterioruberin. Monoanhydrobacterioruberin <=> Bisanhydrobacterioruberin + H2O (R12712, EC 4.2.1.161). Catalysed by bisanhydrobacterioruberin hydratase: HLASA_0238.
6) Monoanhydrobacterioruberin => Bacterioruberin. Bacterioruberin <=> Monoanhydrobacterioruberin + H2O (R12711, EC 4.2.1.161). Catalysed by bisanhydrobacterioruberin hydratase: HLASA_0238.

[Further reactions]
* Geranylgeranyl diphosphate => Prephytoene diphosphate. 2 Geranylgeranyl diphosphate <=> Diphosphate + Prephytoene diphosphate (R02065, EC 2.5.1.32). Catalysed by 15-cis-phytoene synthase: crtB (HLASA_0241).
* Prephytoene diphosphate => 15-cis-Phytoene. Prephytoene diphosphate <=> Diphosphate + 15-cis-Phytoene (R04218, EC 2.5.1.32). Catalysed by 15-cis-phytoene synthase: crtB.
* Prephytoene diphosphate => 15-cis-Phytoene. Prephytoene diphosphate <=> all-trans-Phytoene + Diphosphate (R07270, EC 2.5.1.32). Catalysed by 15-cis-phytoene synthase: crtB.

[Modules complete in this genome]
* Bacterioruberin biosynthesis, archaea, lycopene => bacterioruberin (M01041)
